Enterobacter-Hormaechei (paromita98/RECONSTRUCTION-OF-GENOME-SCALE-METABOLIC-MODEL): 4-aminobutanoate degradation V
Organism: Enterobacter hormaechei
9 reactions and 3 genes.

reaction | equation | compartment | EC | gene rule | PMID
rxn01201_c0: 4-Hydroxybutanoate:NAD+ oxidoreductase | NAD + 4-Hydroxybutanoate <-> H+ + NADH + 4-Oxobutanoate | cytosol | 1.1.1.61 | NZ_CP035385_1_4772372_4773247 | -
rxn01204_c0: 4-Aminobutanoate:2-oxoglutarate aminotransferase | 2-Oxoglutarate + GABA <-> L-Glutamate + 4-Oxobutanoate | cytosol | 2.6.1.19 | NZ_CP035385_1_4484783_4483524 | -
rxn00182_c0: L-Glutamate:NAD+ oxidoreductase (deaminating) | H2O + NAD + L-Glutamate <-> H+ + NH3 + NADH + 2-Oxoglutarate | cytosol | 1.4.1.3 | NZ_CP035385_1_1906406_1905066 | -
rxn00657_c0: beta-alanine:2-oxoglutarate aminotransferase | 2-Oxoglutarate + beta-Alanine <-> L-Glutamate + 3-Oxopropanoate | cytosol | 2.6.1.19 | NZ_CP035385_1_4484783_4483524 | -
rxn00875_c0: Butanoyl-CoA:acetate CoA-transferase | Acetate + Butyryl-CoA <-> Acetyl-CoA + Butyrate | cytosol | 2.8.3.8 | - | -
rxn00990_c0: Acetoacetyl-CoA:acetate CoA-transferase | Acetate + Acetoacetyl-CoA <-> Acetyl-CoA + Acetoacetate | cytosol | 2.8.3.8 | - | -
rxn07623_c0: 3-hydroxy-5-oxohexanoyl-CoA:acetate CoA-transferase | H+ + Acetyl-CoA + 3-Hydroxy-5-oxohexanoate <-> Acetate + 3-Hydroxy-5-oxohexanoyl-CoA | cytosol | 2.8.3.8 | - | -
rxn05833_c0: Acyl-CoA:acetate CoA-transferase | Acetate + Acyl-CoA -> H+ + Acetyl-CoA + Alkanate | cytosol | 2.8.3.8 | - | -
rxn08733_c0: Acetyl-CoA:hexanoate-CoA transferase | Acetyl-CoA + Hexanoate <-> Acetate + Hexanoyl-CoA | cytosol | 2.8.3.8 | - | -